Glutamate metabolism in Limosilactobacillus reuteri CF48-3A
Subsystem of Lactobacillus reuteri CF48-3A (opencobra/cobratoolbox), a genome-scale metabolic model of Limosilactobacillus reuteri CF48-3A. It holds 4 reactions and 3 genes.

1. glutamate racemase, EC 5.1.1.3
   D-Glutamate <=> L-glutamate(1-)  (cytosol)
   Genes: 525341.3.peg.1492

2. Glutamine Synthetase, EC 6.3.1.2
   ATP + L-glutamate(1-) + Ammonium => ADP + L-glutamine + H+ + phosphate  (cytosol)
   Genes: 525341.3.peg.1836

3. glutaminase, EC 1.4.1.13, 1.4.7.1, 3.5.1.2
   L-glutamine + H2O => L-glutamate(1-) + Ammonium  (cytosol)
   Genes: 525341.3.peg.1051

4. glutamate dehydrogenase (NADP), EC 1.4.1.13, 1.4.1.3, 1.4.1.4
   L-glutamate(1-) + H2O + NADP+ <=> 2-Oxoglutarate + H+ + NADPH + Ammonium  (cytosol)